Cardiolipin Biosynthesis CL(i-14:0/i-17:0/a-21:0/a-25:0) (PW477222)

Organism: Homo sapiens
Category: Metabolic

Summary
Cardiolipin (CL) is an important component of the inner mitochondrial membrane where it constitutes about 20% of the total lipid composition. It is essential for the optimal function of numerous enzymes that are involved in mitochondrial energy metabolism (Wikipedia). Cardiolipin biosynthesis occurs mainly in the mitochondria, but there also exists an alternative synthesis route for CDP-diacylglycerol that takes place in the endoplasmic reticulum. This second route may supplement this pathway. All membrane-localized enzymes are coloured dark green in the image. First, dihydroxyacetone phosphate (or glycerone phosphate) from glycolysis is used by the cytosolic enzyme glycerol-3-phosphate dehydrogenase [NAD(+)] to synthesize sn-glycerol 3-phosphate. Second, the mitochondrial outer membrane enzyme glycerol-3-phosphate acyltransferase esterifies an acyl-group to the sn-1 position of sn-glycerol 3-phosphate to form 1-acyl-sn-glycerol 3-phosphate (lysophosphatidic acid or LPA). Third, the enzyme 1-acyl-sn-glycerol-3-phosphate acyltransferase converts LPA into phosphatidic acid (PA or 1,2-diacyl-sn-glycerol 3-phosphate) by esterifying an acyl-group to the sn-2 position of the glycerol backbone. PA is then transferred to the inner mitochondrial membrane to continue cardiolipin synthesis. Fourth, magnesium-dependent phosphatidate cytidylyltransferase catalyzes the conversion of PA into CDP-diacylglycerol. Fifth, CDP-diacylglycerol--glycerol-3-phosphate 3-phosphatidyltransferase synthesizes phosphatidylglycerophosphate (PGP). Sixth, phosphatidylglycerophosphatase and protein-tyrosine phosphatase dephosphorylates PGP to form phosphatidylglycerol (PG). Last, cardiolipin synthase catalyzes the synthesis of cardiolipin by transferring a phosphatidyl group from a second CDP-diacylglycerol to PG. It requires a divalent metal cation cofactor.

Reactions among these elements
1. Dihydroxyacetone phosphate + NADH => Glycerol 3-phosphate + NAD; catalysed by Glycerol-3-phosphate dehydrogenase [NAD(+)], cytoplasmic (GPD1)
2. Isotetradecanoyl-CoA + Glycerol 3-phosphate => Coenzyme A + LysoPA(i-14:0/0:0); catalysed by Glycerol-3-phosphate acyltransferase (GPAM)
3. LysoPA(i-14:0/0:0) + Isoheptadecanoyl-CoA => PA(i-14:0/i-17:0) + Coenzyme A; catalysed by 1-Acyl-sn-glycerol-3-phosphate acyltransferase epsilon (AGPAT5)
4. Cytidine triphosphate + PA(i-14:0/i-17:0) => Pyrophosphate + CDP-DG(i-14:0/i-17:0); catalysed by Phosphatidate cytidylyltransferase 2 (CDS2)
5. CDP-DG(i-14:0/i-17:0) + Glycerol 3-phosphate => PGP(i-14:0/i-17:0) + Cytidine monophosphate; catalysed by CDP-diacylglycerol--glycerol-3-phosphate 3-phosphatidyltransferase, mitochondrial (PGS1)

Proteins
Glycerol-3-phosphate dehydrogenase [NAD(+)], cytoplasmic (GPD1, P21695); 1-Acyl-sn-glycerol-3-phosphate acyltransferase epsilon (AGPAT5, Q9NUQ2); Phosphatidate cytidylyltransferase 2 (CDS2, O95674); CDP-diacylglycerol--glycerol-3-phosphate 3-phosphatidyltransferase, mitochondrial (PGS1, Q32NB8); Phosphatidylglycerophosphatase and protein-tyrosine phosphatase 1 (PTPMT1, Q8WUK0); Cardiolipin synthase (CRLS1, Q9UJA2); Glycerol-3-phosphate acyltransferase

Genes in the diagram
GPAM

Metabolites
CDP-DG(a-21:0/a-25:0); CDP-DG(i-14:0/i-17:0); Coenzyme A; Cytidine monophosphate; Cytidine triphosphate; Dihydroxyacetone phosphate; Glycerol 3-phosphate; Hydrogen Ion; Isoheptadecanoyl-CoA; Isotetradecanoyl-CoA; LysoPA(i-14:0/0:0); NAD; NADH; PA(i-14:0/i-17:0); PG(16:0/16:0); PGP(i-14:0/i-17:0); Phosphate; Pyrophosphate; Water

References
PMID 16678169, PMID 21173190, PMID 22409430, PMID 18238778